flavin biosynthesis II (archaea) in an organism or community that the file does not name
Subsystem of MAG9 (Sahak212/metabolic_models), a genome-scale metabolic model of an organism or community that the file does not name. It holds 4 reactions and 3 genes.

1. 2,5-Diamino-6-hydroxy-4-(5-phosphoribosylamino)-pyrimidine 2-aminohydrolase (rxn02475_c0), EC 3.5.4.26
   H2O + H+ + 2,5-Diamino-6-(5'-phosphoribosylamino)-4-pyrimidineone => NH3 + 5-Amino-6--5-phosphoribosylaminouracil  (cytosol)
   Genes: contig_201_pilon_pilon_556327_557397

2. D-ribulose 5-phosphate formate-lyase (L-3,4-dihydroxybutan-2-one 4-phosphate-forming) (rxn05040_c0), EC 4.1.99.12
   D-Ribulose5-phosphate => H+ + Formate + 3-4-dihydroxy-2-butanone4-phosphate  (cytosol)
   Genes: contig_201_pilon_pilon_558715_559860

3. 5-amino-6-(D-ribitylamino)uracil butanedionetransferase (rxn03080_c0), EC 2.5.1.78
   4--1-D-Ribitylamino-5-aminouracil + 3-4-dihydroxy-2-butanone4-phosphate <=> 2 H2O + Phosphate + H+ + 6-7-Dimethyl-8--1-D-ribityllumazine  (cytosol)
   Genes: contig_201_pilon_pilon_559894_560340

4. 2,5-diamino-6-ribitylamino-4(3H)-pyrimidinone 5'-phosphate deaminase (rxn10506_c0), EC 3.5.4.26
   H2O + H+ + 2,5-diamino-6-ribitylamino-4(3H)-pyrimidinone 5'-phosphate => NH3 + 5-Amino-6--5-phosphoribitylaminouracil  (cytosol)
   Genes: contig_201_pilon_pilon_556327_557397

Genes: contig_201_pilon_pilon_556327_557397, contig_201_pilon_pilon_559894_560340, contig_201_pilon_pilon_558715_559860